One subsystem of Lactobacillus salivarius strain JCM 1040 (Tjmoutinho/Lactobacillus), a genome-scale metabolic model of Ligilactobacillus salivarius: 3 reactions and 3 genes.
The model file names no subsystems; reactions are grouped by the subsystem or pathway that their identifiers have in BiGG, VMH, KEGG or MetaCyc, so a group may be only a fragment of its pathway.

1. alanine racemase, EC 5.1.1.1
   L-Alanine <-> D-Alanine  (cytosol)
   Genes: 1624__SBML_DOT7SBML_DOT__peg_._1333 or 1624__SBML_DOT7SBML_DOT__peg_._29

2. D-Alanine:2-oxoglutarate aminotransferase, EC 2.6.1.21
   2-Oxoglutarate + D-Alanine <-> Pyruvate + D-Glutamate  (cytosol)
   Genes: 1624__SBML_DOT7SBML_DOT__peg_._687

3. D-AlanineD-Alanine ligase (ADP-forming), EC 6.3.2.4
   ATP + 2 D-Alanine -> ADP + Phosphate + H+ + Ala-Ala  (cytosol)

Genes: 1624__SBML_DOT7SBML_DOT__peg_._687, 1624__SBML_DOT7SBML_DOT__peg_._1333, 1624__SBML_DOT7SBML_DOT__peg_._29

Subsystem: D-Alanine metabolism